# beta-Alanine metabolism - Bacillus amyloliquefaciens IT-45
KEGG pathway bami00410
Organism: Bacillus amyloliquefaciens IT-45 (Prokaryotes > Bacteria > Bacilli > Bacillus)
The steps and any description are KEGG's general ones. This genome's genes are matched to them by orthology.
Class: Metabolism > Metabolism of other amino acids

## Reactions
* 3-Oxopropanoate => Acetyl-CoA. 3-Oxopropanoate + CoA + NAD+ <=> Acetyl-CoA + CO2 + NADH + H+ (R00705, EC 1.2.1.18, 1.2.1.27). Catalysed by malonate-semialdehyde dehydrogenase (acetylating) / methylmalonate-semialdehyde dehydrogenase: KSO_000700.
* 3-Oxopropanoate => Acetyl-CoA. 3-Oxopropanoate + CoA + NADP+ <=> Acetyl-CoA + CO2 + NADPH + H+ (R00706, EC 1.2.1.18). Catalysed by malonate-semialdehyde dehydrogenase (acetylating) / methylmalonate-semialdehyde dehydrogenase: KSO_000700.
* beta-Alanine <=> 3-Oxopropanoate. beta-Alanine + 2-Oxoglutarate <=> 3-Oxopropanoate + L-Glutamate (R00908, EC 2.6.1.19). Catalysed by 4-aminobutyrate aminotransferase / (S)-3-amino-2-methylpropionate transaminase / 5-aminovalerate transaminase: KSO_017615.
* beta-Alanine => Pantothenate. ATP + (R)-Pantoate + beta-Alanine <=> AMP + Diphosphate + Pantothenate (R02473, EC 6.3.2.1). Catalysed by pantoate--beta-alanine ligase: panC (KSO_009135).
* L-Aspartate => beta-Alanine. L-Aspartate <=> beta-Alanine + CO2 (R00489, EC 4.1.1.11). Catalysed by aspartate 1-decarboxylase: KSO_009140.
* 3-Ureidopropionate <=> beta-Alanine. 3-Ureidopropionate + H2O <=> beta-Alanine + CO2 + Ammonia (R00905, EC 3.5.1.6). Catalysed by beta-ureidopropionase / N-carbamoyl-L-amino-acid hydrolase: KSO_016950.
* 3-Aminopropanal => beta-Alanine. 3-Aminopropanal + NAD+ + H2O <=> beta-Alanine + NADH + H+ (R00904, EC 1.2.1.3). Catalysed by aldehyde dehydrogenase (NAD+): KSO_005720, KSO_000645, KSO_009835.
* 4-Aminobutyraldehyde => 4-Aminobutanoate. 4-Aminobutyraldehyde + NAD+ + H2O <=> 4-Aminobutanoate + NADH + H+ (R02549, EC 1.2.1.3). Catalysed by aldehyde dehydrogenase (NAD+): KSO_005720, KSO_000645, KSO_009835.
